One subsystem of AGORA2 Escherichia coli PA38, a genome-scale metabolic model of Escherichia coli PA38, version 2.01: 30 reactions and 21 genes.

1. 3-deoxy-D-manno-octulosonic-acid 8-phosphate synthease, reversible, EC 2.5.1.55
   D-Arabinose 5-phosphate + H2O + Phosphoenolpyruvate ⇌ 3-Deoxy-D-manno-octulosonate 8-phosphate + phosphate  (cytosol)
   Genes: BC11_RS16915

2. 3-deoxy-manno-octulosonate-8-phosphatase, EC 3.1.3.45
   H2O + 3-Deoxy-D-manno-octulosonate 8-phosphate → 3-Deoxy-D-manno-2-octulosonate + phosphate  (cytosol)
   Genes: BC11_RS06540

3. 3-deoxy-manno-octulosonate cytidylyltransferase, EC 2.7.7.38
   CTP + 3-Deoxy-D-manno-2-octulosonate → CMP-3-deoxy-D-manno-octulosonate + Diphosphate  (cytosol)
   Genes: BC11_RS19720

4. 3-deoxy-D-manno-octulosonic acid transferase, EC 2.4.99.13
   CMP-3-deoxy-D-manno-octulosonate + KDO-lipid IV(A) ⇌ CMP + H+ + KDO(2)-lipid IV(A)  (cytosol)

5. Endotoxin Synthesis (lauroyl transferase), EC 2.3.1.-
   Dodecanoyl-ACP (n-C12:0ACP) + KDO(2)-lipid IV(A) → acyl carrier protein + KDO(2)-lipid IV(A) with laurate  (cytosol)
   Genes: BC11_RS00075 or BC11_RS13455 or BC11_RS10425 or BC11_RS18150

6. Endotoxin Synthesis (myristoyl transferase), EC 2.3.1.-
   KDO(2)-lipid IV(A) with laurate + Myristoyl-ACP (n-C14:0ACP) → acyl carrier protein + KDO(2)-lipid (A)  (cytosol)

7. heptosyltransferase I (LPS core synthesis), EC 2.4.1.-
   ADP-L-glycero-D-manno-heptose + KDO(2)-lipid (A) → ADP + H+ + heptosyl-kdo2-lipidA  (cytosol)
   Genes: BC11_RS04465

8. heptosyltransferase II (LPS core synthesis), EC 2.4.1.-
   ADP-L-glycero-D-manno-heptose + heptosyl-kdo2-lipidA → ADP + H+ + heptosyl-heptosyl-kdo2-lipidA  (cytosol)
   Genes: BC11_RS04470

9. LPS heptose kinase I (LPS core synthesis), EC 2.7.1.166
   ATP + heptosyl-heptosyl-kdo2-lipidA → ADP + H+ + phospho-heptosyl-heptosyl-kdo2-lipidA  (cytosol)
   Genes: BC11_RS04435

10. heptosyltransferase III (LPS core synthesis), EC 2.4.1.-
   ADP-L-glycero-D-manno-heptose + phospho-heptosyl-heptosyl-kdo2-lipidA → ADP + H+ + heptosyl-phospho-heptosyl-heptosyl-kdo2-lipidA  (cytosol)
   Genes: BC11_RS04425

11. LPS heptose kinase II (LPS core synthesis), EC 2.7.1.167
   ATP + heptosyl-phospho-heptosyl-heptosyl-kdo2-lipidA → ADP + H+ + phospho-heptosyl-phospho-heptosyl-heptosyl-kdo2-lipidA  (cytosol)

12. 3-deoxy-D-manno-octulosonic acid transferase III (LPS core biosynthesis), EC 2.4.99.12
   CMP-3-deoxy-D-manno-octulosonate + phospho-heptosyl-phospho-heptosyl-heptosyl-kdo2-lipidA → CMP + H+ + kdo-phospho-heptosyl-phospho-heptosyl-heptosyl-kdo2-lipidA  (cytosol)

13. rhamnosyltransferase I (LPS core biosynthesis), EC 2.4.1.-
   dTDP-L-rhamnose + kdo-phospho-heptosyl-phospho-heptosyl-heptosyl-kdo2-lipidA → dTDP + H+ + inner core oligosaccharide lipid A (E coli)  (cytosol)

14. glucosyltransferase I (LPS core synthesis), EC 2.4.1.-
   inner core oligosaccharide lipid A (E coli) + UDPglucose → glucosyl-inner core oligosaccharide lipid A + H+ + UDP  (cytosol)
   Genes: BC11_RS04430

15. galactosyltransferase I (LPS core synthesis), EC 2.4.1.-
   glucosyl-inner core oligosaccharide lipid A + UDPglucose → galactosyl-glucosyl-inner core oligosaccharide lipid A + H+ + UDP  (cytosol)

16. glucosyltransferase II (LPS core synthesis), EC 2.4.1.-
   galactosyl-glucosyl-inner core oligosaccharide lipid A + UDPglucose → glucosyl-galactosyl-glucosyl-inner core oligosaccharide lipid A + H+ + UDP  (cytosol)
   Genes: BC11_RS04440

17. glucosyltransferase III (LPS core synthesis), EC 2.4.1.-
   glucosyl-galactosyl-glucosyl-inner core oligosaccharide lipid A + UDPglucose → glucosyl-glucosyl-galactosyl-glucosyl-inner core oligosaccharide lipid A + H+ + UDP  (cytosol)

18. heptosyltransferase IV (LPS core synthesis), EC 2.4.1.56
   ADP-L-glycero-D-manno-heptose + glucosyl-glucosyl-galactosyl-glucosyl-inner core oligosaccharide lipid A → ADP + core oligosaccharide lipid A + H+  (cytosol)
   Genes: BC11_RS04455

19. 3-deoxy-D-manno-octulosonic acid transferase, EC 2.4.99.12
   CMP-3-deoxy-D-manno-octulosonate + 2,3,23-Tetrakis(beta-hydroxymyristoyl)-D-glucosaminyl-1,6-beta-D-glucosamine 1,4-bisphosphate → CMP + H+ + KDO-lipid IV(A)  (cytosol)

20. sedoheptulose 7-phosphate isomerase (reversible), EC 5.3.1.-
   Sedoheptulose 7-phosphate ⇌ D-Glycero-D-manno-heptose 7-phosphate  (cytosol)

21. D-glycero-D-manno-heptose 7-phosphate kinase, EC 2.7.1.167, 2.7.7.70
   ATP + D-Glycero-D-manno-heptose 7-phosphate → ADP + D-Glycero-D-manno-heptose 1,7-bisphosphate + H+  (cytosol)

22. D-glycero-D-manno-heptose 1,7-bisphosphate phosphatase, EC 3.1.3.82, 3.1.3.83
   D-Glycero-D-manno-heptose 1,7-bisphosphate + H2O → D-Glycero-D-manno-heptose 1-phosphate + phosphate  (cytosol)
   Genes: BC11_RS23780

23. D-glycero-D-manno-hepose 1-phosphate adenyltransferase, EC 2.7.1.167, 2.7.7.70
   ATP + D-Glycero-D-manno-heptose 1-phosphate + H+ → ADP-D-glycero-D-manno-heptose + Diphosphate  (cytosol)

24. ADP-D-glycero-D-manno-heptose epimerase, EC 5.1.3.20
   ADP-D-glycero-D-manno-heptose → ADP-L-glycero-D-manno-heptose  (cytosol)
   Genes: BC11_RS04475

25. dTDP-4-dehydrorhamnose reductase, reversible, EC 1.1.1.133
   dTDP-4-dehydro-6-deoxy-L-mannose(2-) + H+ + NADPH ⇌ dTDP-L-rhamnose + NADP+  (cytosol)

26. UDP-3-O-acetylglucosamine deacetylase, EC 3.5.1.108
   H2O + UDP-3-O-(3-hydroxytetradecanoyl)-N-acetylglucosamine → Acetate + UDP-3-O-(3-hydroxytetradecanoyl)-D-glucosamine  (cytosol)
   Genes: BC11_RS24290

27. UDP-3-O-(3-hydroxymyristoyl)glucosamine acyltransferase, EC 2.3.1.191
   (R)-3-Hydroxytetradecanoyl-[acyl-carrier protein] + UDP-3-O-(3-hydroxytetradecanoyl)-D-glucosamine → acyl carrier protein + H+ + UDP-2,3-bis(3-hydroxytetradecanoyl)glucosamine  (cytosol)
   Genes: BC11_RS23890

28. Lipid A disaccaride synthase, EC 2.4.1.182
   2,3-Bis(3-hydroxytetradecanoyl)-beta-D-glucosaminyl 1-phosphate + UDP-2,3-bis(3-hydroxytetradecanoyl)glucosamine → H+ + Lipid A Disaccharide + UDP  (cytosol)
   Genes: BC11_RS23875

29. Tetraacyldisaccharide 4kinase, EC 2.7.1.130
   ATP + Lipid A Disaccharide → ADP + H+ + 2,3,23-Tetrakis(beta-hydroxymyristoyl)-D-glucosaminyl-1,6-beta-D-glucosamine 1,4-bisphosphate  (cytosol)
   Genes: BC11_RS19735

30. UDP-sugar hydrolase, EC 3.6.1.45
   H2O + UDP-2,3-bis(3-hydroxytetradecanoyl)glucosamine → 2 H+ + 2,3-Bis(3-hydroxytetradecanoyl)-beta-D-glucosaminyl 1-phosphate + UMP  (cytosol)
   Genes: BC11_RS21785

Subsystem: Lipopolysaccharide biosynthesis